Transport, Outer Membrane Porin in an organism or community that the file does not name
Subsystem of model_Enovogranatense_root (Grupo-de-Diseno-de-Productos-y-Procesos/GEMs-E.-novogranatense), a genome-scale metabolic model of an organism or community that the file does not name. It holds 83 reactions and 1 gene.
The model file names no subsystems; reactions are grouped by the subsystem or pathway that their identifiers have in BiGG, VMH, KEGG or MetaCyc, so a group may be only a fragment of its pathway.

- K+ [extracellular space] <=> K+ [cytosol]. Potassium uptake (EC 1.A.1.-.-), no gene assigned.
- Glycine [d0] <=> Glycine [cytosol]. Glycine transporter, no gene assigned.
- Glycine [m0] <=> Glycine [cytosol]. Glycine transporter, no gene assigned.
- Glycine [compartment x0] <=> Glycine [cytosol]. Glycine transporter, no gene assigned.
- L-Asparagine [d0] <=> L-Asparagine [cytosol]. Asparagine uptake, no gene assigned.
- L-Asparagine [m0] <=> L-Asparagine [cytosol]. Asparagine uptake, no gene assigned.
- L-Asparagine [compartment x0] <=> L-Asparagine [cytosol]. Asparagine uptake, no gene assigned.
- L-Tryptophan [d0] <=> L-Tryptophan [cytosol]. tryptophan uptake, no gene assigned.
- L-Tryptophan [m0] <=> L-Tryptophan [cytosol]. tryptophan uptake, no gene assigned.
- L-Tryptophan [compartment x0] <=> L-Tryptophan [cytosol]. tryptophan uptake, no gene assigned.
- Sulfate [extracellular space] <=> Sulfate [cytosol]. sulfate permease, no gene assigned.
- Sulfate [d0] <=> Sulfate [cytosol]. sulfate permease, no gene assigned.
- Sulfate [v0] <=> Sulfate [cytosol]. sulfate permease, no gene assigned.
- L-Valine [d0] <=> L-Valine [cytosol]. Branched chain amino acid:H+ symporter (Valine), no gene assigned.
- L-Valine [m0] <=> L-Valine [cytosol]. Branched chain amino acid:H+ symporter (Valine), no gene assigned.
- L-Valine [compartment x0] <=> L-Valine [cytosol]. Branched chain amino acid:H+ symporter (Valine), no gene assigned.
- L-Cysteine [cytosol] <=> L-Cysteine [d0]. CYStex, encoded by KAJ8769208.1.
- L-Cysteine [cytosol] <=> L-Cysteine [m0]. CYStex, encoded by KAJ8769208.1.
- Formate [cytosol] <=> Formate [d0]. FORtex, no gene assigned.
- Formate [cytosol] <=> Formate [m0]. FORtex, no gene assigned.
- Formate [cytosol] <=> Formate [v0]. FORtex, no gene assigned.
- Formate [cytosol] <=> Formate [compartment x0]. FORtex, no gene assigned.
- L-Glutamate [cytosol] <=> L-Glutamate [d0]. GLUtex, no gene assigned.
- L-Glutamate [cytosol] <=> L-Glutamate [m0]. GLUtex, no gene assigned.
- L-Glutamate [cytosol] <=> L-Glutamate [compartment x0]. GLUtex, no gene assigned.
- GTP [cytosol] <=> GTP [d0]. GTPtex, no gene assigned.
- GTP [cytosol] <=> GTP [m0]. GTPtex, no gene assigned.
- GTP [cytosol] <=> GTP [v0]. GTPtex, no gene assigned.
- L-Histidine [cytosol] <=> L-Histidine [d0]. HIStex, no gene assigned.
- L-Histidine [cytosol] <=> L-Histidine [m0]. HIStex, no gene assigned.
- L-Histidine [cytosol] <=> L-Histidine [compartment x0]. HIStex, no gene assigned.
- H+ [cytosol] <=> H+ [extracellular space]. Htex, no gene assigned.
- H+ [cytosol] <=> H+ [d0]. Htex, no gene assigned.
- H+ [cytosol] <=> H+ [m0]. Htex, no gene assigned.
- H+ [cytosol] <=> H+ [v0]. Htex, no gene assigned.
- IMP [cytosol] <=> IMP [d0]. IMPtex, no gene assigned.
- L-Leucine [cytosol] <=> L-Leucine [d0]. LEUtex, no gene assigned.
- L-Leucine [cytosol] <=> L-Leucine [m0]. LEUtex, no gene assigned.
- L-Leucine [cytosol] <=> L-Leucine [compartment x0]. LEUtex, no gene assigned.
- L-Methionine [cytosol] <=> L-Methionine [d0]. METtex, no gene assigned.
- L-Methionine [cytosol] <=> L-Methionine [m0]. METtex, no gene assigned.
- L-Methionine [cytosol] <=> L-Methionine [compartment x0]. METtex, no gene assigned.
- Nitrate [cytosol] <=> Nitrate [extracellular space]. nitrate transport via diffusion (extracellular to periplasm), no gene assigned.
- Nitrate [cytosol] <=> Nitrate [d0]. nitrate transport via diffusion (extracellular to periplasm), no gene assigned.
- Nitrate [cytosol] <=> Nitrate [m0]. nitrate transport via diffusion (extracellular to periplasm), no gene assigned.
- Orotate [cytosol] <=> Orotate [m0]. OROTtex, no gene assigned.
- L-Phenylalanine [cytosol] <=> L-Phenylalanine [d0]. PHEtex, no gene assigned.
- L-Phenylalanine [cytosol] <=> L-Phenylalanine [m0]. PHEtex, no gene assigned.
- L-Phenylalanine [cytosol] <=> L-Phenylalanine [compartment x0]. PHEtex, no gene assigned.
- Phosphate [cytosol] <=> Phosphate [extracellular space]. PItex, no gene assigned.
- Phosphate [cytosol] <=> Phosphate [d0]. PItex, no gene assigned.
- Phosphate [cytosol] <=> Phosphate [m0]. PItex, no gene assigned.
- L-Serine [cytosol] <=> L-Serine [d0]. SERtex, no gene assigned.
- L-Serine [cytosol] <=> L-Serine [m0]. SERtex, no gene assigned.
- L-Serine [cytosol] <=> L-Serine [compartment x0]. SERtex, no gene assigned.
- Sucrose [cytosol] <=> Sucrose [extracellular space]. SUCRtex, no gene assigned.
- Sucrose [cytosol] <=> Sucrose [d0]. SUCRtex, no gene assigned.
- Sucrose [cytosol] <=> Sucrose [v0]. SUCRtex, no gene assigned.
- Thiamin [cytosol] <=> Thiamin [d0]. THMtex, no gene assigned.
- L-Threonine [cytosol] <=> L-Threonine [d0]. THRtex, no gene assigned.
- L-Threonine [cytosol] <=> L-Threonine [m0]. THRtex, no gene assigned.
- L-Threonine [cytosol] <=> L-Threonine [compartment x0]. THRtex, no gene assigned.
- L-Tyrosine [cytosol] <=> L-Tyrosine [d0]. TYRtex, no gene assigned.
- L-Tyrosine [cytosol] <=> L-Tyrosine [m0]. TYRtex, no gene assigned.
- L-Tyrosine [cytosol] <=> L-Tyrosine [compartment x0]. TYRtex, no gene assigned.
- Uracil [cytosol] <=> Uracil [d0]. URAtex, no gene assigned.
- Succinate [d0] <=> Succinate [cytosol]. EX_succ_e, no gene assigned.
- Succinate [m0] <=> Succinate [cytosol]. EX_succ_e, no gene assigned.
- Succinate [compartment x0] <=> Succinate [cytosol]. EX_succ_e, no gene assigned.
- Fumarate [d0] <=> Fumarate [cytosol]. EX_fum_e, no gene assigned.
- Fumarate [m0] <=> Fumarate [cytosol]. EX_fum_e, no gene assigned.
- Fumarate [compartment x0] <=> Fumarate [cytosol]. EX_fum_e, no gene assigned.
- Glycolate [cytosol] <=> Glycolate [d0]. transport of glycolate [cytosol-extraorganism](passive), no gene assigned.
- Glycolate [cytosol] <=> Glycolate [m0]. transport of glycolate [cytosol-extraorganism](passive), no gene assigned.
- Glycolate [cytosol] <=> Glycolate [compartment x0]. transport of glycolate [cytosol-extraorganism](passive), no gene assigned.
- L-Glutamine [cytosol] <=> L-Glutamine [d0]. EX_gln_L_e, no gene assigned.
- L-Glutamine [cytosol] <=> L-Glutamine [m0]. EX_gln_L_e, no gene assigned.
- L-Glutamine [cytosol] <=> L-Glutamine [compartment x0]. EX_gln_L_e, no gene assigned.
- AMP [cytosol] <=> AMP [m0]. AMP transport via diffusion, no gene assigned.
- AMP [cytosol] <=> AMP [d0]. AMP transport via diffusion, no gene assigned.
- Glycerate [cytosol] <=> Glycerate [d0]. D-glycerate transport via diffusion, no gene assigned.
- Glycerate [cytosol] <=> Glycerate [m0]. D-glycerate transport via diffusion, no gene assigned.
- Glycerate [cytosol] <=> Glycerate [compartment x0]. D-glycerate transport via diffusion, no gene assigned.